One subsystem of KBase model GCF_000018885.1, a genome-scale metabolic model of Renibacterium salmoninarum ATCC 33209: 68 reactions and 10 genes.
The model file names no subsystems; reactions are grouped by the subsystem or pathway that their identifiers have in BiGG, VMH, KEGG or MetaCyc, so a group may be only a fragment of its pathway.

- H2O + 1-Acyl-sn-glycero-3-phosphoethanolamine hexadec-9-enoyl <=> H+ + Glycerophosphoethanolamine + hexadecenoate in the cytosol. Lysophospholipase L1 (2-acylglycerophosphoethanolamine, n-C16:1) (periplasm) (EC 3.1.1.5), encoded by RSAL33209_RS06915.
- H2O + 2-Acyl-sn-glycero-3-phosphoethanolamine dodecanoyl <=> H+ + Glycerophosphoethanolamine + ddca in the cytosol. Lysophospholipase L2 (2-acylglycerophosphoethanolamine, n-C12:0) (EC 3.1.1.5), encoded by RSAL33209_RS06915.
- H2O + L-2-Lysophosphatidylethanolamine <=> H+ + Glycerophosphoethanolamine + octadecenoate in the cytosol. Lysophospholipase L1 (2-acylglycerophosphoethanolamine, n-C18:1) (periplasm) (EC 3.1.1.5), encoded by RSAL33209_RS06915.
- H2O + 2-Acyl-sn-glycero-3-phosphoethanolamine (n-C16:0) <=> H+ + Palmitate + Glycerophosphoethanolamine in the cytosol. Lysophospholipase L2 (2-acylglycerophosphoethanolamine, n-C16:0) (EC 3.1.1.5), encoded by RSAL33209_RS06915.
- H2O + 1-hexadecanoyl-sn-glycerol 3-phosphate <=> 2 H+ + Glycerol-3-phosphate + Palmitate in the cytosol. Lysophospholipase L1 (2-acylglycerophosphotidate, n-C16:0) (periplasm) (EC 3.1.1.5), encoded by RSAL33209_RS06915.
- H2O + 2-dodecanoyl-sn-glycerol 3-phosphate <=> 2 H+ + Glycerol-3-phosphate + ddca in the cytosol. Lysophospholipase L2 (2-acylglycerophosphotidate, n-C12:0) (EC 3.1.1.5), encoded by RSAL33209_RS06915.
- H2O + 1-dodecanoyl-sn-glycerol 3-phosphate <=> H+ + Glycerol-3-phosphate + ddca in the cytosol. Lysophospholipase L1 (2-acylglycerophosphotidate, n-C12:0) (periplasm) (EC 3.1.1.5), encoded by RSAL33209_RS06915.
- H2O + 2-octadec-11-enoyl-sn-glycerol 3-phosphate <=> 2 H+ + Glycerol-3-phosphate + octadecenoate in the cytosol. Lysophospholipase L2 (2-acylglycerophosphotidate, n-C18:1) (EC 3.1.1.5), encoded by RSAL33209_RS06915.
- H2O + 1-octadec-11-enoyl-sn-glycerol 3-phosphate <=> 2 H+ + Glycerol-3-phosphate + octadecenoate in the cytosol. Lysophospholipase L1 (2-acylglycerophosphotidate, n-C18:1) (periplasm) (EC 3.1.1.5), encoded by RSAL33209_RS06915.
- NADP + Glycerol-3-phosphate <=> NADPH + H+ + Glycerone-phosphate in the cytosol. sn-Glycerol-3-phosphate:NADP+ 2-oxidoreductase (EC 1.1.1.94), encoded by RSAL33209_RS07820.
- NAD + Glycerol-3-phosphate <=> NADH + H+ + Glycerone-phosphate in the cytosol. sn-Glycerol-3-phosphate:NAD+ 2-oxidoreductase (EC 1.1.1.8, 1.1.1.94), encoded by RSAL33209_RS07820.
- Glycerol-3-phosphate + CDP-1,2-dihexadecanoylglycerol <=> CMP + Phosphatidylglycerophosphate dihexadecanoyl in the cytosol. Phosphatidylglycerol synthase (n-C16:0) (EC 2.7.8.5), encoded by RSAL33209_RS03050 and RSAL33209_RS02175 and RSAL33209_RS08885.
- Glycerol-3-phosphate + CDP-1,2-dioctadec-11-enoylglycerol <=> CMP + Phosphatidylglycerophosphate dioctadec-11-enoyl in the cytosol. Phosphatidylglycerol synthase (n-C18:1) (EC 2.7.8.5), encoded by RSAL33209_RS03050 and RSAL33209_RS02175 and RSAL33209_RS08885.
- H2O + 2-octadecanoyl-sn-glycerol 3-phosphate <=> 2 H+ + Glycerol-3-phosphate + ocdca in the cytosol. Lysophospholipase L2 (2-acylglycerophosphotidate, n-C18:0) (EC 3.1.1.5), encoded by RSAL33209_RS06915.
- H2O + 1-octadecanoyl-sn-glycerol 3-phosphate <=> H+ + Glycerol-3-phosphate + ocdca in the cytosol. Lysophospholipase L1 (2-acylglycerophosphotidate, n-C18:0) (periplasm) (EC 3.1.1.5), encoded by RSAL33209_RS06915.
- H2O + 2-hexadec-9-enoyl-sn-glycerol 3-phosphate <=> 2 H+ + Glycerol-3-phosphate + hexadecenoate in the cytosol. Lysophospholipase L2 (2-acylglycerophosphotidate, n-C16:1) (EC 3.1.1.5), encoded by RSAL33209_RS06915.
- Glycerol-3-phosphate + CDP-1,2-dioctadecanoylglycerol <=> CMP + Phosphatidylglycerophosphate dioctadecanoyl in the cytosol. Phosphatidylglycerol synthase (n-C18:0) (EC 2.7.8.5), encoded by RSAL33209_RS03050 and RSAL33209_RS02175 and RSAL33209_RS08885.
- H2O + Phosphatidylglycerophosphate dioctadecanoyl => Phosphate + H+ + Phosphatidylglycerol dioctadecanoyl in the cytosol. phosphatidylglycerol phosphate phosphatase (n-C18:0) (EC 3.1.3.27), no gene assigned.
- H2O + 2-hexadecanoyl-sn-glycerol 3-phosphate <=> 2 H+ + Glycerol-3-phosphate + Palmitate in the cytosol. Lysophospholipase L2 (2-acylglycerophosphotidate, n-C16:0) (EC 3.1.1.5), encoded by RSAL33209_RS06915.
- Glycerol-3-phosphate + CDP-1,2-ditetradec-7-enoylglycerol <=> CMP + Phosphatidylglycerophosphate ditetradec-7-enoyl in the cytosol. Phosphatidylglycerol synthase (n-C14:1) (EC 2.7.8.5), encoded by RSAL33209_RS03050 and RSAL33209_RS02175 and RSAL33209_RS08885.
- H2O + 2-tetradecanoyl-sn-glycerol 3-phosphate <=> 2 H+ + Glycerol-3-phosphate + Myristic acid in the cytosol. Lysophospholipase L2 (2-acylglycerophosphotidate, n-C14:0) (EC 3.1.1.5), encoded by RSAL33209_RS06915.
- Glycerol-3-phosphate + CDP-1,2-ditetradecanoylglycerol <=> CMP + Phosphatidylglycerophosphate ditetradecanoyl in the cytosol. Phosphatidylglycerol synthase (n-C14:0) (EC 2.7.8.5), encoded by RSAL33209_RS03050 and RSAL33209_RS02175 and RSAL33209_RS08885.
- H2O + 1-hexadec-9-enoyl-sn-glycerol 3-phosphate <=> 2 H+ + Glycerol-3-phosphate + hexadecenoate in the cytosol. Lysophospholipase L1 (2-acylglycerophosphotidate, n-C16:1) (periplasm) (EC 3.1.1.5), encoded by RSAL33209_RS06915.
- H2O + 1-tetradecanoyl-sn-glycerol 3-phosphate <=> H+ + Glycerol-3-phosphate + Myristic acid in the cytosol. Lysophospholipase L1 (2-acylglycerophosphotidate, n-C14:0) (periplasm) (EC 3.1.1.5), encoded by RSAL33209_RS06915.
- Glycerol-3-phosphate + CDP-1,2-didodecanoylglycerol <=> CMP + Phosphatidylglycerophosphate didodecanoyl in the cytosol. Phosphatidylglycerol synthase (n-C12:0) (EC 2.7.8.5), encoded by RSAL33209_RS03050 and RSAL33209_RS02175 and RSAL33209_RS08885.
- Glycerol-3-phosphate + CDP-1,2-dihexadec-9-enoylglycerol <=> CMP + Phosphatidylglycerophosphate dihexadec-9-enoyl in the cytosol. Phosphatidylglycerol synthase (n-C16:1) (EC 2.7.8.5), encoded by RSAL33209_RS03050 and RSAL33209_RS02175 and RSAL33209_RS08885.
- H2O + 2-Acyl-sn-glycero-3-phosphoethanolamine tetradecanoyl <=> H+ + Glycerophosphoethanolamine + Myristic acid in the cytosol. Lysophospholipase L2 (2-acylglycerophosphoethanolamine, n-C14:0) (EC 3.1.1.5), encoded by RSAL33209_RS06915.
- H2O + 2-Acyl-sn-glycero-3-phosphoethanolamine octadec-11-enoyl <=> H+ + Glycerophosphoethanolamine + octadecenoate in the cytosol. Lysophospholipase L2 (2-acylglycerophosphoethanolamine, n-C18:1) (EC 3.1.1.5), encoded by RSAL33209_RS06915.
- H2O + 2-Acyl-sn-glycero-3-phosphoethanolamine (n-C18:0) <=> H+ + Glycerophosphoethanolamine + ocdca in the cytosol. Lysophospholipase L2 (2-acylglycerophosphoethanolamine, n-C18:0) (EC 3.1.1.5), encoded by RSAL33209_RS06915.
- H2O + 1-Acyl-sn-glycero-3-phosphoethanolamine tetradecanoyl <=> H+ + Glycerophosphoethanolamine + Myristic acid in the cytosol. Lysophospholipase L1 (2-acylglycerophosphoethanolamine, n-C14:0) (periplasm) (EC 3.1.1.5), encoded by RSAL33209_RS06915.
- H2O + 1-Acyl-sn-glycero-3-phosphoethanolamine dodecanoyl <=> H+ + Glycerophosphoethanolamine + ddca in the cytosol. Lysophospholipase L1 (2-acylglycerophosphoethanolamine, n-C12:0) (periplasm) (EC 3.1.1.5), encoded by RSAL33209_RS06915.
- H2O + 1-Acyl-sn-glycero-3-phosphoethanolamine hexadecanoyl <=> H+ + Palmitate + Glycerophosphoethanolamine in the cytosol. Lysophospholipase L1 (2-acylglycerophosphoethanolamine, n-C16:0) (periplasm) (EC 3.1.1.5), encoded by RSAL33209_RS06915.
- H2O + 1-Acyl-sn-glycero-3-phosphoglycerol hexadecanoyl <=> H+ + Palmitate + Glycerophosphoglycerol in the cytosol. Lysophospholipase L1 (2-acylglycerophosphoglycerol, n-C16:0) (periplasm) (EC 3.1.1.5), encoded by RSAL33209_RS06915.
- H2O + 2-Acyl-sn-glycero-3-phosphoglycerol hexadecanoyl <=> H+ + Palmitate + Glycerophosphoglycerol in the cytosol. Lysophospholipase L2 (2-acylglycerophosphoglycerol, n-C16:0) (EC 3.1.1.5), encoded by RSAL33209_RS06915.
- H2O + 1-Acyl-sn-glycero-3-phosphoglycerol hexadec-9-enoyl <=> H+ + Glycerophosphoglycerol + hexadecenoate in the cytosol. Lysophospholipase L1 (2-acylglycerophosphoglycerol, n-C16:1) (periplasm) (EC 3.1.1.5), encoded by RSAL33209_RS06915.
- H2O + 2-Acyl-sn-glycero-3-phosphoglycerol dodecanoyl <=> H+ + ddca + Glycerophosphoglycerol in the cytosol. Lysophospholipase L2 (2-acylglycerophosphoglycerol, n-C12:0) (EC 3.1.1.5), encoded by RSAL33209_RS06915.
- H2O + 1-Acyl-sn-glycero-3-phosphoglycerol dodecanoyl <=> H+ + ddca + Glycerophosphoglycerol in the cytosol. Lysophospholipase L1 (2-acylglycerophosphoglycerol, n-C12:0) (periplasm) (EC 3.1.1.5), encoded by RSAL33209_RS06915.
- H2O + 1-Acyl-sn-glycero-3-phosphoglycerol octadecanoyl <=> H+ + ocdca + Glycerophosphoglycerol in the cytosol. Lysophospholipase L1 (2-acylglycerophosphoglycerol, n-C18:0) (periplasm) (EC 3.1.1.5), encoded by RSAL33209_RS06915.
- H2O + 2-Acyl-sn-glycero-3-phosphoglycerol octadecanoyl <=> H+ + ocdca + Glycerophosphoglycerol in the cytosol. Lysophospholipase L2 (2-acylglycerophosphoglycerol, n-C18:0) (EC 3.1.1.5), encoded by RSAL33209_RS06915.
- H2O + 1-Acyl-sn-glycero-3-phosphoglycerol tetradec-7-enoyl <=> H+ + Glycerophosphoglycerol + tetradecenoate in the cytosol. Lysophospholipase L1 (2-acylglycerophosphoglycerol, n-C14:1) (periplasm) (EC 3.1.1.5), encoded by RSAL33209_RS06915.
- H2O + 2-Acyl-sn-glycero-3-phosphoglycerol tetradecanoyl <=> H+ + Glycerophosphoglycerol + Myristic acid in the cytosol. Lysophospholipase L2 (2-acylglycerophosphoglycerol, n-C14:0) (EC 3.1.1.5), encoded by RSAL33209_RS06915.
- H2O + 2-Acyl-sn-glycero-3-phosphoglycerol octadec-11-enoyl <=> H+ + Glycerophosphoglycerol + octadecenoate in the cytosol. Lysophospholipase L2 (2-acylglycerophosphoglycerol, n-C18:1) (EC 3.1.1.5), encoded by RSAL33209_RS06915.
- H2O + 1-Acyl-sn-glycero-3-phosphoglycerol tetradecanoyl <=> H+ + Glycerophosphoglycerol + Myristic acid in the cytosol. Lysophospholipase L1 (2-acylglycerophosphoglycerol, n-C14:0) (periplasm) (EC 3.1.1.5), encoded by RSAL33209_RS06915.
- H2O + 1-Acyl-sn-glycero-3-phosphoglycerol octadec-11-enoyl <=> H+ + Glycerophosphoglycerol + octadecenoate in the cytosol. Lysophospholipase L1 (2-acylglycerophosphoglycerol, n-C18:1) (periplasm) (EC 3.1.1.5), encoded by RSAL33209_RS06915.
- H2O + 2-Acyl-sn-glycero-3-phosphoglycerol hexadec-9-enoyl <=> H+ + Glycerophosphoglycerol + hexadecenoate in the cytosol. Lysophospholipase L2 (2-acylglycerophosphoglycerol, n-C16:1) (EC 3.1.1.5), encoded by RSAL33209_RS06915.
- H2O + 2-Acyl-sn-glycero-3-phosphoethanolamine hexadec-9-enoyl <=> H+ + Glycerophosphoethanolamine + hexadecenoate in the cytosol. Lysophospholipase L2 (2-acylglycerophosphoethanolamine, n-C16:1) (EC 3.1.1.5), encoded by RSAL33209_RS06915.
- H2O + 1-Acyl-sn-glycero-3-phosphoethanolamine tetradec-7-enoyl <=> H+ + Glycerophosphoethanolamine + tetradecenoate in the cytosol. Lysophospholipase L1 (2-acylglycerophosphoethanolamine, n-C14:1) (periplasm) (EC 3.1.1.5), encoded by RSAL33209_RS06915.
- H+ + Myristoyl-ACP + 1-tetradecanoyl-sn-glycerol 3-phosphate => ACP + 1,2-ditetradecanoyl-sn-glycerol 3-phosphate in the cytosol. 1-tetradecanoyl-sn-glycerol 3-phosphate O-acyltransferase (n-C14:0) (EC 2.3.1.51), encoded by RSAL33209_RS07825 and RSAL33209_RS10065 and RSAL33209_RS12865 and RSAL33209_RS11140.
- CTP + 1,2-ditetradecanoyl-sn-glycerol 3-phosphate <=> PPi + H+ + CDP-1,2-ditetradecanoylglycerol in the cytosol. CDP-diacylglycerol synthetase (n-C14:0) (EC 2.7.7.41), encoded by RSAL33209_RS02240.
- H+ + Dodecanoyl-ACP + 1-dodecanoyl-sn-glycerol 3-phosphate => ACP + 1,2-didodecanoyl-sn-glycerol 3-phosphate in the cytosol. 1-tetradecanoyl-sn-glycerol 3-phosphate O-acyltransferase (n-C12:0) (EC 2.3.1.51), encoded by RSAL33209_RS07825 and RSAL33209_RS10065 and RSAL33209_RS12865 and RSAL33209_RS11140.
- CTP + 1,2-didodecanoyl-sn-glycerol 3-phosphate <=> PPi + H+ + CDP-1,2-didodecanoylglycerol in the cytosol. CDP-diacylglycerol synthetase (n-C12:0) (EC 2.7.7.41), encoded by RSAL33209_RS02240.
- H+ + Palmitoyl-ACP + 1-hexadecanoyl-sn-glycerol 3-phosphate => ACP + 1,2-dihexadecanoyl-sn-glycerol 3-phosphate in the cytosol. 1-hexadecanoyl-sn-glycerol 3-phosphate O-acyltransferase (n-C16:0) (EC 2.3.1.51), encoded by RSAL33209_RS07825 and RSAL33209_RS10065 and RSAL33209_RS12865 and RSAL33209_RS11140.
- CTP + 1,2-dihexadecanoyl-sn-glycerol 3-phosphate <=> PPi + H+ + CDP-1,2-dihexadecanoylglycerol in the cytosol. CDP-diacylglycerol synthetase (n-C16:0) (EC 2.7.7.41), encoded by RSAL33209_RS02240.
- H2O + 1-tetradec-7-enoyl-sn-glycerol 3-phosphate => 2 H+ + Glycerol-3-phosphate + tetradecenoate in the cytosol. Lysophospholipase L1 (2-acylglycerophosphotidate, n-C14:1) (periplasm) (EC 3.1.1.5), encoded by RSAL33209_RS06915.
- H+ + Tetradecenoyl-ACP + 1-tetradec-7-enoyl-sn-glycerol 3-phosphate => ACP + 1,2-ditetradec-7-enoyl-sn-glycerol 3-phosphate in the cytosol. 1-tetradec-7-enoyl-sn-glycerol 3-phosphate O-acyltransferase (n-C14:1) (EC 2.3.1.51), encoded by RSAL33209_RS07825 and RSAL33209_RS10065 and RSAL33209_RS12865 and RSAL33209_RS11140.
- CTP + 1,2-ditetradec-7-enoyl-sn-glycerol 3-phosphate <=> PPi + H+ + CDP-1,2-ditetradec-7-enoylglycerol in the cytosol. CDP-diacylglycerol synthetase (n-C14:1) (EC 2.7.7.41), encoded by RSAL33209_RS02240.
- H2O + 2-Acyl-sn-glycero-3-phosphoglycerol tetradec-7-enoyl => H+ + Glycerophosphoglycerol + tetradecenoate in the cytosol. Lysophospholipase L2 (2-acylglycerophosphoglycerol, n-C14:1) (EC 3.1.1.5), encoded by RSAL33209_RS06915.
- H+ + Octadecenoyl-ACP + 1-octadec-11-enoyl-sn-glycerol 3-phosphate => ACP + 1,2-dioctadec-11-enoyl-sn-glycerol 3-phosphate in the cytosol. 1-octadec-7-enoyl-sn-glycerol 3-phosphate O-acyltransferase (n-C18:1) (EC 2.3.1.51), encoded by RSAL33209_RS07825 and RSAL33209_RS10065 and RSAL33209_RS12865 and RSAL33209_RS11140.
- CTP + 1,2-dioctadec-11-enoyl-sn-glycerol 3-phosphate <=> PPi + H+ + CDP-1,2-dioctadec-11-enoylglycerol in the cytosol. CDP-diacylglycerol synthetase (n-C18:1) (EC 2.7.7.41), encoded by RSAL33209_RS02240.
- H2O + 2-Acyl-sn-glycero-3-phosphoethanolamine tetradec-7-enoyl => H+ + Glycerophosphoethanolamine + tetradecenoate in the cytosol. Lysophospholipase L2 (2-acylglycerophosphoethanolamine, n-C14:1) (EC 3.1.1.5), encoded by RSAL33209_RS06915.
- 2 H+ + Octadecanoyl-ACP + 1-octadecanoyl-sn-glycerol 3-phosphate => ACP + 1,2-dioctadecanoyl-sn-glycerol 3-phosphate in the cytosol. 1-octadecanoyl-sn-glycerol 3-phosphate O-acyltransferase (n-C18:0) (EC 2.3.1.51), encoded by RSAL33209_RS07825 and RSAL33209_RS10065 and RSAL33209_RS12865 and RSAL33209_RS11140.
- CTP + 1,2-dioctadecanoyl-sn-glycerol 3-phosphate <=> PPi + H+ + CDP-1,2-dioctadecanoylglycerol in the cytosol. CDP-diacylglycerol synthetase (n-C18:0) (EC 2.7.7.41), encoded by RSAL33209_RS02240.
- L-Serine + CDP-1,2-dioctadecanoylglycerol => CMP + 2 H+ + phosphatidylserine dioctadecanoyl in the cytosol. Phosphatidylserine syntase (n-C18:0) (EC 2.7.8.8), no gene assigned.
- 2 H+ + phosphatidylserine dioctadecanoyl => CO2 + phosphatidylethanolamine dioctadecanoyl in the cytosol. Phosphatidylserine decarboxylase (n-C18:0) (EC 4.1.1.65), no gene assigned.
- H+ + Hexadecenoyl-ACP + 1-hexadec-9-enoyl-sn-glycerol 3-phosphate => ACP + 1,2-dihexadec-9-enoyl-sn-glycerol 3-phosphate in the cytosol. 1-hexadec-7-enoyl-sn-glycerol 3-phosphate O-acyltransferase (n-C16:1) (EC 2.3.1.51), encoded by RSAL33209_RS07825 and RSAL33209_RS10065 and RSAL33209_RS12865 and RSAL33209_RS11140.
- CTP + 1,2-dihexadec-9-enoyl-sn-glycerol 3-phosphate <=> PPi + H+ + CDP-1,2-dihexadec-9-enoylglycerol in the cytosol. CDP-diacylglycerol synthetase (n-C16:1) (EC 2.7.7.41), encoded by RSAL33209_RS02240.
- H2O + H+ + L-2-Lysophosphatidylethanolamine => Glycerophosphoethanolamine + ocdca in the cytosol. Lysophospholipase L1 (2-acylglycerophosphoethanolamine, n-C18:0) (periplasm) (EC 3.1.1.5), encoded by RSAL33209_RS06915.
- H2O + 2-tetradec-7-enoyl-sn-glycerol 3-phosphate => 2 H+ + Glycerol-3-phosphate + tetradecenoate in the cytosol. Lysophospholipase L2 (2-acylglycerophosphotidate, n-C14:1) (EC 3.1.1.5), encoded by RSAL33209_RS06915.

Genes: RSAL33209_RS06915, RSAL33209_RS07825, RSAL33209_RS10065, RSAL33209_RS12865, RSAL33209_RS11140, RSAL33209_RS02240, RSAL33209_RS07820, RSAL33209_RS03050, RSAL33209_RS02175, RSAL33209_RS08885

Subsystem: Glycerophospholipid metabolism